One subsystem of KBase model GCF_001693675.1, a genome-scale metabolic model of Streptomyces clavuligerus: 8 reactions and 18 genes.
The model file names no subsystems; reactions are grouped by the subsystem or pathway that their identifiers have in BiGG, VMH, KEGG or MetaCyc, so a group may be only a fragment of its pathway.

- 2 H+ [cytosol] + H2 [cytosol] + Ubiquinone-8 [cytosol] -> 2 H+ [extracellular space] + Ubiquinol-8 [cytosol]. hydrogenase (ubiquinone-8: 2 protons) (EC 1.18.99.1), encoded by (BB341_RS26120 and BB341_RS26125) or BB341_RS14270.
- FADH2 + Ubiquinone-8 -> FAD + H+ + Ubiquinol-8 in the cytosol. succinate dehyrdogenase, encoded by (BB341_RS09855 and BB341_RS09850 and BB341_RS08890 and BB341_RS08895 and BB341_RS01740) or BB341_RS09840 or BB341_RS09845.
- NADH + H+ + 2-Demethylmenaquinone 8 -> NAD + 2-Demethylmenaquinol 8 in the cytosol. quinone reductase (EC 1.6.5.2, 1.6.5.3), encoded by BB341_RS16605 and BB341_RS17320 and BB341_RS12870.
- 2 H+ [cytosol] + H2 [cytosol] + 2-Demethylmenaquinone 8 [cytosol] -> 2 H+ [extracellular space] + 2-Demethylmenaquinol 8 [cytosol]. Hydrogenase (Demethylmenaquinone-8: 2 protons) (EC 1.18.99.1), encoded by BB341_RS26120 and BB341_RS26125.
- NADH + H+ + Menaquinone 8 -> NAD + Menaquinol 8 in the cytosol. NADH dehydrogenase (menaquinone-8 & 0 protons) (EC 1.6.5.3), encoded by BB341_RS16605 and BB341_RS17320 and BB341_RS12870.
- 0.5 O2 [cytosol] + 2 H+ [cytosol] + Menaquinol 8 [cytosol] -> H2O [cytosol] + 2 H+ [extracellular space] + Menaquinone 8 [cytosol]. cytochrome oxidase bd (menaquinol-8: 2 protons), encoded by BB341_RS21300 or BB341_RS14270 or BB341_RS21295 or BB341_RS14275 or BB341_RS09840 or BB341_RS01750.
- Glycerol-3-phosphate + Menaquinone 8 -> Glycerone-phosphate + Menaquinol 8 in the cytosol. glycerol-3-phosphate dehydrogenase (menaquinone-8) (EC 1.1.99.5), encoded by BB341_RS23575.
- 2 H+ [cytosol] + H2 [cytosol] + Menaquinone 8 [cytosol] -> 2 H+ [extracellular space] + Menaquinol 8 [cytosol]. Hydrogenase (menaquinone8: 2 protons) (EC 1.18.99.1), encoded by BB341_RS26120 and BB341_RS26125.

Genes: BB341_RS26120, BB341_RS26125, BB341_RS14270, BB341_RS09855, BB341_RS09850, BB341_RS08890, BB341_RS08895, BB341_RS01740, BB341_RS09840, BB341_RS09845, BB341_RS16605, BB341_RS17320, BB341_RS12870, BB341_RS23575, BB341_RS21300, BB341_RS21295, BB341_RS14275, BB341_RS01750

Subsystem: Oxidative Phosphorylation